One subsystem of Paenibacillus_graminis_C4D1M (opencobra/cobratoolbox), a genome-scale metabolic model of Paenibacillus graminis: 18 reactions and 17 genes.

reaction | equation | compartment | EC | gene rule | PMID
Cytosine deaminase | H2O + H+ + cytosine -> Ammonium + uracil | cytosol | 3.5.4.1 | g.1267.peg.4683 | -
dihydrouracil dehydrogenase (NADP) | NADP+ + 5,6-dihydrouracil <-> H+ + NADPH + uracil | cytosol | 1.3.1.2 | g.1267.peg.5924 | -
dCTP aminohydrolase (dUMP-forming) | 2 H2O + dCTP -> Ammonium + Diphosphate + dUMP | cytosol | - | g.1267.peg.2786 | -
5'-nucleotidase (dUMP) | H2O + dUMP -> phosphate + Deoxyuridine | cytosol | 3.1.3.5, 3.1.3.89 | g.1267.peg.81 or g.1267.peg.1700 | -
dihydropyrimidinase (5,6-dihydrouracil) | H2O + 5,6-dihydrouracil -> H+ + N-carbamoyl-beta-alaninate | cytosol | 3.5.2.2 | g.1267.peg.5722 or (g.1267.peg.5515 or g.1267.peg.6246 or g.1267.peg.3509) | -
b-ureidopropionase | H2O + 2 H+ + N-carbamoyl-beta-alaninate -> Ammonium + CO2 + beta-alanine | cytosol | 3.5.1.6 | g.1267.peg.5779 or g.1267.peg.1119 | -
dihydropyrimidinase (dihydrothymine) | H2O + 5,6-dihydrothymine -> H+ + 3-Ureidoisobutyrate | cytosol | 3.5.2.2 | g.1267.peg.5722 or (g.1267.peg.5515 or g.1267.peg.6246 or g.1267.peg.3509) | -
beta-ureidopropionase (D-3-amino-isobutanoate forming) | H2O + 2 H+ + 3-Ureidoisobutyrate -> Ammonium + CO2 + D-3-Amino-isobutanoate | cytosol | - | g.1267.peg.1119 or g.1267.peg.5779 | -
dihydrothymin dehydrogenase (NADP) | NADP+ + 5,6-dihydrothymine <-> H+ + NADPH + Thymine | cytosol | 1.3.1.2 | g.1267.peg.5924 | -
dUTP diphosphatase | H2O + dUTP -> H+ + Diphosphate + dUMP | cytosol | 3.6.1.-, 3.6.1.23, 3.6.1.9 | g.1267.peg.2530 or (g.1267.peg.3828 or g.1267.peg.2965 or g.1267.peg.5124) | -
5-Methylcytosine aminohydrolase | H2O + H+ + 5-Methylcytosine -> Ammonium + Thymine | cytosol | - | g.1267.peg.4683 | -
5'-nucleotidase (dCMP) | H2O + dCMP -> phosphate + Deoxycytidine | cytosol | 3.1.3.5, 3.1.3.89 | g.1267.peg.81 | -
deoxycytidine deaminase | H2O + H+ + Deoxycytidine -> Ammonium + Deoxyuridine | cytosol | 3.5.4.5 | g.1267.peg.2786 or g.1267.peg.4227 | -
5'-nucleotidase (CMP) | H2O + CMP -> phosphate + Cytidine | cytosol | 3.1.3.5, 3.1.3.91 | g.1267.peg.81 | -
cytidine deaminase | H2O + H+ + Cytidine -> Ammonium + Uridine | cytosol | 3.5.4.5 | g.1267.peg.2786 or g.1267.peg.4227 | -
5'-nucleotidase (dTMP) | H2O + dTMP -> phosphate + Thymidine | cytosol | 3.1.3.35, 3.1.3.5, 3.1.3.89 | g.1267.peg.81 | -
P1,P4-Bis(5-nucleosyl)-tetraphosphate nucleotidohydrolase | H2O + P1,P4-Bis(5-uridyl) tetraphosphate; UppppU <-> 2 H+ + UMP + UTP | cytosol | - | g.1267.peg.3418 | -
5'-nucleotidase (UMP) | H2O + UMP -> phosphate + Uridine | cytosol | 3.1.3.5 | g.1267.peg.81 | -

Subsystem: Pyrimidine catabolism